Pyrimidine catabolism in Veillonella parvula Te3 DSM 2008
Subsystem of AGORA2 Veillonella parvula Te3 DSM 2008, a genome-scale metabolic model of Veillonella parvula Te3 DSM 2008, version 2.01. It holds 10 reactions and 8 genes.

- dCMP + H2O + H+ -> dUMP + Ammonium in the cytosol. dCMP deaminase irreversible, encoded by 479436.15.peg.955.
- dUMP + H2O -> Deoxyuridine + phosphate in the cytosol. 5-Nucleotidase (dUMP) (EC 3.1.3.5, 3.1.3.89), encoded by 479436.15.peg.1041.
- Deoxycytidine + H2O + H+ -> Deoxyuridine + Ammonium in the cytosol. Deoxycytidine Deaminase (EC 3.5.4.5), encoded by 479436.15.peg.407.
- (S)-dihydroorotate + NAD+ -> H+ + NADH + Orotate in the cytosol. NAD dependent dihydoorotic acid dehydrogenase, encoded by 479436.6.553_10.peg or 479436.6.554_11.peg.
- 5,6-dihydrouracil + H2O -> N-carbamoyl-beta-alaninate + H+ in the cytosol. Dihydropyrimidinase (5, 6-Dihydrouracil) (EC 3.5.2.2), encoded by 479436.15.peg.1258.
- 5,6-dihydrothymine + H2O -> 3-Ureidoisobutyrate + H+ in the cytosol. Dihydropyrimidinase (Dihydrothymine) (EC 3.5.2.2), encoded by 479436.15.peg.1258.
- dUTP + H2O -> dUMP + H+ + Diphosphate in the cytosol. DUTP Diphosphatase (EC 3.6.1.-, 3.6.1.23, 3.6.1.9), encoded by 479436.15.peg.763.
- Cytidine + H2O + H+ -> Ammonium + Uridine in the cytosol. Cytidine Deaminase (EC 3.5.4.5), encoded by 479436.15.peg.407.
- phosphate + Uridine <-> alpha-D-Ribose 1-phosphate + uracil in the cytosol. Pyrimidine-Nucleoside Phosphorylase (Uracil) (EC 2.4.2.2, 2.4.2.3), encoded by 479436.15.peg.406.
- cytosine + alpha-D-Ribose 1-phosphate <-> Cytidine + phosphate in the cytosol. pyrimidine nucleoside phosphorylase cytosine (EC 2.4.2.2), encoded by 479436.15.peg.406.

Genes: 479436.15.peg.407, 479436.15.peg.955, 479436.6.553_10.peg, 479436.6.554_11.peg, 479436.15.peg.1258, 479436.15.peg.763, 479436.15.peg.1041, 479436.15.peg.406